EMBL GEMs Lactobacillus parabrevis ATCC 53295 RODS DW: Sterol Biosynthesis
Organism: Lactobacillus parabrevis ATCC 53295 RODS DW
6 reactions and 3 genes.
The model file names no subsystems; reactions are grouped by the subsystem or pathway that their identifiers have in BiGG, VMH, KEGG or MetaCyc, so a group may be only a fragment of its pathway.

reaction | equation | compartment | EC | gene rule | PMID
Mevalonate kinase  atp | ATP + R Mevalonate => ADP + H+ + R 5 Phosphomevalonate | cytosol | 2.7.1.36 | WP_033388800.1 | -
Phosphomevalonate kinase | ATP + R 5 Phosphomevalonate => ADP + R 5 Diphosphomevalonate | cytosol | 2.7.4.2 | WP_020089266.1 | -
Diphosphomevalonate decarboxylase | ATP + R 5 Diphosphomevalonate => ADP + CO2 + Isopentenyl diphosphate + Phosphate | cytosol | 4.1.1.33 | WP_020089267.1 | -
Mevalonate kinase  ctp | CTP + R Mevalonate => CDP + H+ + R 5 Phosphomevalonate | cytosol | 2.7.1.36 | WP_033388800.1 | -
Mevalonate kinase  gtp | GTP + R Mevalonate => GDP + H+ + R 5 Phosphomevalonate | cytosol | 2.7.1.36 | WP_033388800.1 | -
Mevalonate kinase  utp | UTP + R Mevalonate => H+ + UDP + R 5 Phosphomevalonate | cytosol | 2.7.1.36 | WP_033388800.1 | -